One subsystem of Prevotella copri CB7 DSM 18205 (petemeng/metagenomics-best-practices), a genome-scale metabolic model of Segatella copri DSM 18205: 14 reactions and 20 genes.
The model file names no subsystems; reactions are grouped by the subsystem or pathway that their identifiers have in BiGG, VMH, KEGG or MetaCyc, so a group may be only a fragment of its pathway.

1. aconitase (half-reaction A, Citrate hydro-lyase), EC 4.2.1.3
   Citrate <-> cis-Aconitate + H2O  (cytosol)
   Genes: 537011.5.peg.1340 or 537011.5.peg.3681

2. aconitase (half-reaction B, Isocitrate hydro-lyase), EC 4.2.1.3
   cis-Aconitate + H2O <-> Isocitrate  (cytosol)
   Genes: 537011.5.peg.1340 or 537011.5.peg.3681

3. Isocitrate Dehydrogenase (NADP), EC 1.1.1.42
   Isocitrate + NADP+ -> 2-Oxoglutarate + CO2 + NADPH  (cytosol)
   Genes: 537011.5.peg.1876 or 537011.5.peg.4629

4. isocitrate dehydrogenase (NADP), EC 1.1.1.42
   Isocitrate + NADP+ <-> 2-Oxoglutarate + CO2 + NADPH  (cytosol)

5. Oxaloacetate synthase, reversible, EC 2.3.3.1, 2.3.3.3, 4.1.3.7
   Citrate + CoA + H+ <-> Acetyl-CoA + H2O + Oxaloacetate  (cytosol)
   Genes: 537011.5.peg.1341 or 537011.5.peg.3682

6. Malate Dehydrogenase, EC 1.1.1.299, 1.1.1.37
   L-malate + NAD+ <-> H+ + NADH + Oxaloacetate  (cytosol)
   Genes: 537011.5.peg.1770 or 537011.5.peg.4920

7. phosphoenolpyruvate carboxykinase, EC 4.1.1.49
   ATP + Oxaloacetate <-> ADP + CO2 + Phosphoenolpyruvate  (cytosol)
   Genes: 537011.5.peg.1949 or 537011.5.peg.4288

8. fumarate reductase, EC 1.3.99.1
   Fumarate + Menaquinol 8 -> Menaquinone 8 + Succinate  (cytosol)
   Genes: (537011.5.peg.4979 and 537011.5.peg.4980) or (537011.5.peg.904 and 537011.5.peg.905)

9. succinate dehydrogenase (irreversible) (menaquinone8)
   Menaquinone 8 + Succinate -> Fumarate + Menaquinol 8  (cytosol)
   Genes: (537011.5.peg.4978 and 537011.5.peg.4979 and 537011.5.peg.4980) or (537011.5.peg.903 and 537011.5.peg.904 and 537011.5.peg.905)

10. fumarate reductase, EC 1.3.99.1
   2-Demethylmenaquinol 8 + Fumarate -> 2-Demethylmenaquinone 8 + Succinate  (cytosol)
   Genes: (537011.5.peg.4979 and 537011.5.peg.4980) or (537011.5.peg.904 and 537011.5.peg.905)

11. succinyl-CoA synthetase (ADP-forming), EC 6.2.1.5
   ATP + CoA + Succinate <-> ADP + phosphate + Succinyl-CoA  (cytosol)

12. SUCD1i
   FAD + Succinate -> FADH2 + Fumarate  (cytosol)

13. Fumarase, EC 4.2.1.2
   Fumarate + H2O <-> L-malate  (cytosol)
   Genes: 537011.5.peg.4102 or 537011.5.peg.576

14. succinate dehydrogenase, EC 1.3.5.2
   FAD + Succinate <-> FADH2 + Fumarate  (cytosol)
   Genes: ERR1022397.contigs.RAST.CDS.2195 and unknown gene and ERR1022397.contigs.RAST.CDS.2194

Subsystem: Citric Acid Cycle